# De Novo Triacylglycerol Biosynthesis TG(22:0/14:1(9Z)/20:3(8Z,11Z,14Z)) (PW162886)

Organism: Bos taurus
Category: Metabolic
Propagated by homology from PW036984

## Description
A triglyceride (TG, triacylglycerol, TAG, or triacylglyceride) is an ester derived from glycerol and three fatty acids. Triglycerides are the main constituents of body fat in humans and other animals, as well as vegetable fat. They are also present in the blood to enable the bidirectional transference of adipose fat and blood glucose from the liver, and are a major component of human skin oils. (Wikipedia) De novo biosynthesis of triglycerides is also known as the phosphatidic acid pathway, and it is mainly associated with the liver and adipose tissue. All membrane-localized enzymes are coloured dark green in the image. First, dihydroxyacetone phosphate (or glycerone phosphate) from glycolysis is used by the cytosolic enzyme glycerol-3-phosphate dehydrogenase [NAD(+)] to synthesize sn-glycerol 3-phosphate. Second, the mitochondrial outer membrane enzyme glycerol-3-phosphate acyltransferase esterifies an acyl-group to the sn-1 position of sn-glycerol 3-phosphate to form 1-acyl-sn-glycerol 3-phosphate (lysophosphatidic acid or LPA). The next three steps are localized to the endoplasmic reticulum membrane. The enzyme 1-acyl-sn-glycerol-3-phosphate acyltransferase converts LPA into phosphatidic acid (1,2-diacyl-sn-glycerol 3-phosphate) by esterifying an acyl-group to the sn-2 position of the glycerol backbone. Next, magnesium-dependent phosphatidate phosphatase catalyzes the conversion of phosphatidic acid into diacylglycerol. Last, the enzyme diacylglycerol O-acyltransferase synthesizes triacylglycerol from diacylglycerol and a fatty acyl-CoA.

## Reactions among these elements
1. Dihydroxyacetone phosphate + NADH => Glycerol 3-phosphate + NAD; catalyst: Glycerol-3-phosphate dehydrogenase [NAD(+)], cytoplasmic (GPD1)
2. Docosanoyl-CoA + Glycerol 3-phosphate => Coenzyme A + LysoPA(22:0/0:0); catalyst: Glycerol-3-phosphate acyltransferase (GNPAT)
3. LysoPA(22:0/0:0) + Myristoleoyl-CoA => Coenzyme A + PA(22:0/14:1(9Z)); catalyst: 1-Acyl-sn-glycerol-3-phosphate acyltransferase
4. PA(22:0/14:1(9Z)) + Water => DG(22:0/14:1(9Z)/0:0) + Phosphate; catalyst: Phosphatidate phosphatase
5. DG(22:0/14:1(9Z)/0:0) + Dihomo-γ-Linolenoyl-CoA => TG(22:0/14:1(9Z)/20:3(8Z,11Z,14Z)) + Coenzyme A; catalyst: Diacylglycerol O-acyltransferase

## Proteins
Glycerol-3-phosphate dehydrogenase [NAD(+)], cytoplasmic (GPD1, Q5EA88)

## Metabolites
Coenzyme A; DG(22:0/14:1(9Z)/0:0); Dihomo-γ-Linolenoyl-CoA; Dihydroxyacetone phosphate; Docosanoyl-CoA; Glycerol 3-phosphate; Hydrogen Ion; LysoPA(22:0/0:0); Myristoleoyl-CoA; NAD; NADH; PA(22:0/14:1(9Z)); Phosphate; TG(22:0/14:1(9Z)/20:3(8Z,11Z,14Z)); Water